# Biosynthesis of secondary metabolites - Niallia sp. Man26 (part 1 of 2)
KEGG pathway nil01110
Organism: Niallia sp. Man26 (Prokaryotes > Bacteria > Bacilli > Niallia)
The steps and any description are KEGG's general ones. This genome's genes are matched to them by orthology.
Only part of this genome's gene assignments is listed here.
Class: Pathway map

[Histidine biosynthesis, PRPP => histidine (module M00026, complete in this genome)]
1) 5-Phospho-alpha-D-ribose 1-diphosphate <=> 1-(5-Phospho-D-ribosyl)-ATP. 1-(5-Phospho-D-ribosyl)-ATP + Diphosphate <=> ATP + 5-Phospho-alpha-D-ribose 1-diphosphate (R01071, EC 2.4.2.17). Catalysed by ATP phosphoribosyltransferase: hisG (L8T27_016505).
2) 1-(5-Phospho-D-ribosyl)-ATP <=> Phosphoribosyl-AMP. 1-(5-Phospho-D-ribosyl)-ATP + H2O <=> Phosphoribosyl-AMP + Diphosphate (R04035, EC 3.6.1.31). Catalysed by phosphoribosyl-AMP cyclohydrolase / phosphoribosyl-ATP pyrophosphohydrolase: hisIE (L8T27_016475).
3) Phosphoribosyl-AMP <=> 5-(5-Phospho-D-ribosylaminoformimino)-1-(5-phosphoribosyl)-imidazole-4-carboxamide. Phosphoribosyl-AMP + H2O <=> 5-(5-Phospho-D-ribosylaminoformimino)-1-(5-phosphoribosyl)-imidazole-4-carboxamide (R04037, EC 3.5.4.19). Catalysed by phosphoribosyl-AMP cyclohydrolase / phosphoribosyl-ATP pyrophosphohydrolase: hisIE.
4) 5-(5-Phospho-D-ribosylaminoformimino)-1-(5-phosphoribosyl)-imidazole-4-carboxamide <=> N-(5'-Phospho-D-1'-ribulosylformimino)-5-amino-1-(5''-phospho-D-ribosyl)-4-imidazolecarboxamide (R04640, EC 5.3.1.16). Catalysed by phosphoribosylformimino-5-aminoimidazole carboxamide ribotide isomerase: hisA (L8T27_016485).
5) N-(5'-Phospho-D-1'-ribulosylformimino)-5-amino-1-(5''-phospho-D-ribosyl)-4-imidazolecarboxamide <=> D-erythro-1-(Imidazol-4-yl)glycerol 3-phosphate. N-(5'-Phospho-D-1'-ribulosylformimino)-5-amino-1-(5''-phospho-D-ribosyl)-4-imidazolecarboxamide + L-Glutamine <=> D-erythro-1-(Imidazol-4-yl)glycerol 3-phosphate + 1-(5'-Phosphoribosyl)-5-amino-4-imidazolecarboxamide + L-Glutamate (R04558, EC 4.3.2.10). Catalysed by imidazole glycerol-phosphate synthase subunit HisF: hisF (L8T27_016480); imidazole glycerol-phosphate synthase subunit HisH: hisH (L8T27_016490).
6) D-erythro-1-(Imidazol-4-yl)glycerol 3-phosphate <=> 3-(Imidazol-4-yl)-2-oxopropyl phosphate. D-erythro-1-(Imidazol-4-yl)glycerol 3-phosphate <=> 3-(Imidazol-4-yl)-2-oxopropyl phosphate + H2O (R03457, EC 4.2.1.19). Catalysed by imidazoleglycerol-phosphate dehydratase: hisB (L8T27_016495).
7) 3-(Imidazol-4-yl)-2-oxopropyl phosphate <=> L-Histidinol phosphate. L-Histidinol phosphate + 2-Oxoglutarate <=> 3-(Imidazol-4-yl)-2-oxopropyl phosphate + L-Glutamate (R03243, EC 2.6.1.9). Catalysed by histidinol-phosphate aminotransferase: hisC (L8T27_012460).
8) L-Histidinol phosphate <=> L-Histidinol. L-Histidinol phosphate + H2O <=> L-Histidinol + Orthophosphate (R03013, EC 3.1.3.15). Catalysed by histidinol-phosphatase (PHP family): L8T27_010320.
9) L-Histidinol <=> L-Histidinal. L-Histidinol + NAD+ <=> L-Histidinal + NADH + H+ (R03012, EC 1.1.1.23). Catalysed by histidinol dehydrogenase: hisD (L8T27_016500).
10) L-Histidinal <=> L-Histidine. L-Histidinal + H2O + NAD+ <=> L-Histidine + NADH + H+ (R01163, EC 1.1.1.23). Catalysed by histidinol dehydrogenase: hisD.

[Valine/isoleucine biosynthesis, pyruvate => valine / 2-oxobutanoate => isoleucine (module M00019, complete in this genome)]
1) Pyruvate <=> (S)-2-Acetolactate. (S)-2-Acetolactate + CO2 <=> 2 Pyruvate (R00226, EC 2.2.1.6). Catalysed by acetolactate synthase I/II/III large subunit: ilvB (L8T27_014400), alsS (L8T27_019900); acetolactate synthase I/III small subunit: ilvN (L8T27_014395).
2) (S)-2-Acetolactate <=> 3-Hydroxy-3-methyl-2-oxobutanoic acid (R05071, EC 1.1.1.86). Catalysed by ketol-acid reductoisomerase: ilvC (L8T27_014390).
3) 3-Hydroxy-3-methyl-2-oxobutanoic acid <=> (R)-2,3-Dihydroxy-3-methylbutanoate. (R)-2,3-Dihydroxy-3-methylbutanoate + NADP+ <=> 3-Hydroxy-3-methyl-2-oxobutanoic acid + NADPH + H+ (R04440, EC 1.1.1.86). Catalysed by ketol-acid reductoisomerase: ilvC.
* Alternative to steps 2-3: (S)-2-Acetolactate => (R)-2,3-Dihydroxy-3-methylbutanoate. (R)-2,3-Dihydroxy-3-methylbutanoate + NADP+ <=> (S)-2-Acetolactate + NADPH + H+ (R04439, EC 1.1.1.86). Catalysed by ketol-acid reductoisomerase: ilvC.
4) (R)-2,3-Dihydroxy-3-methylbutanoate <=> 3-Methyl-2-oxobutanoic acid. (R)-2,3-Dihydroxy-3-methylbutanoate <=> 3-Methyl-2-oxobutanoic acid + H2O (R04441, EC 4.2.1.9). Catalysed by dihydroxy-acid dehydratase: ilvD (L8T27_001320).
5) 3-Methyl-2-oxobutanoic acid <=> L-Valine. Reaction R01214.
6) New starting compound: 2-Oxobutanoate <=> (S)-2-Aceto-2-hydroxybutanoate. Pyruvate + 2-Oxobutanoate <=> (S)-2-Aceto-2-hydroxybutanoate + CO2 (R08648, EC 2.2.1.6). Catalysed by acetolactate synthase I/II/III large subunit: ilvB, alsS; acetolactate synthase I/III small subunit: ilvN.
7) (S)-2-Aceto-2-hydroxybutanoate <=> (R)-3-Hydroxy-3-methyl-2-oxopentanoate (R05069, EC 1.1.1.86). Catalysed by ketol-acid reductoisomerase: ilvC.
8) (R)-3-Hydroxy-3-methyl-2-oxopentanoate <=> (R)-2,3-Dihydroxy-3-methylpentanoate. (R)-2,3-Dihydroxy-3-methylpentanoate + NADP+ <=> (R)-3-Hydroxy-3-methyl-2-oxopentanoate + NADPH + H+ (R05068, EC 1.1.1.86). Catalysed by ketol-acid reductoisomerase: ilvC.
9) (R)-2,3-Dihydroxy-3-methylpentanoate <=> (S)-3-Methyl-2-oxopentanoic acid. (R)-2,3-Dihydroxy-3-methylpentanoate <=> (S)-3-Methyl-2-oxopentanoic acid + H2O (R05070, EC 4.2.1.9). Catalysed by dihydroxy-acid dehydratase: ilvD.
10) (S)-3-Methyl-2-oxopentanoic acid <=> L-Isoleucine. Reaction R02199.

[C5 isoprenoid biosynthesis, non-mevalonate pathway (module M00096, complete in this genome)]
1) D-Glyceraldehyde 3-phosphate + Pyruvate <=> 1-Deoxy-D-xylulose 5-phosphate. Pyruvate + D-Glyceraldehyde 3-phosphate <=> 1-Deoxy-D-xylulose 5-phosphate + CO2 (R05636, EC 2.2.1.7). Catalysed by 1-deoxy-D-xylulose-5-phosphate synthase: dxs (L8T27_013050).
2) 1-Deoxy-D-xylulose 5-phosphate <=> 2-C-Methyl-D-erythritol 4-phosphate. 2-C-Methyl-D-erythritol 4-phosphate + NADP+ <=> 1-Deoxy-D-xylulose 5-phosphate + NADPH + H+ (R05688, EC 1.1.1.267). Catalysed by 1-deoxy-D-xylulose-5-phosphate reductoisomerase: dxr (L8T27_007285).
3) 2-C-Methyl-D-erythritol 4-phosphate <=> 4-(Cytidine 5'-diphospho)-2-C-methyl-D-erythritol. 2-C-Methyl-D-erythritol 4-phosphate + CTP <=> 4-(Cytidine 5'-diphospho)-2-C-methyl-D-erythritol + Diphosphate (R05633, EC 2.7.7.60). Catalysed by 2-C-methyl-D-erythritol 4-phosphate cytidylyltransferase: ispD (L8T27_000580).
4) 4-(Cytidine 5'-diphospho)-2-C-methyl-D-erythritol <=> 2-Phospho-4-(cytidine 5'-diphospho)-2-C-methyl-D-erythritol. 4-(Cytidine 5'-diphospho)-2-C-methyl-D-erythritol + ATP <=> 2-Phospho-4-(cytidine 5'-diphospho)-2-C-methyl-D-erythritol + ADP (R05634, EC 2.7.1.148). Catalysed by 4-diphosphocytidyl-2-C-methyl-D-erythritol kinase: ispE (L8T27_000280).
5) 2-Phospho-4-(cytidine 5'-diphospho)-2-C-methyl-D-erythritol <=> 2-C-Methyl-D-erythritol 2,4-cyclodiphosphate. 2-Phospho-4-(cytidine 5'-diphospho)-2-C-methyl-D-erythritol <=> 2-C-Methyl-D-erythritol 2,4-cyclodiphosphate + CMP (R05637, EC 4.6.1.12). Catalysed by 2-C-methyl-D-erythritol 2,4-cyclodiphosphate synthase: ispF (L8T27_000585).
6) 2-C-Methyl-D-erythritol 2,4-cyclodiphosphate <=> 1-Hydroxy-2-methyl-2-butenyl 4-diphosphate. 2-C-Methyl-D-erythritol 2,4-cyclodiphosphate + 2 Reduced ferredoxin <=> 1-Hydroxy-2-methyl-2-butenyl 4-diphosphate + H2O + 2 Oxidized ferredoxin (R08689, EC 1.17.7.1). Catalysed by (E)-4-hydroxy-3-methylbut-2-enyl-diphosphate synthase: ispG (L8T27_013400). Alternatively: 1-Hydroxy-2-methyl-2-butenyl 4-diphosphate + H2O + Oxidized flavodoxin <=> 2-C-Methyl-D-erythritol 2,4-cyclodiphosphate + Reduced flavodoxin (R10859, EC 1.17.7.3). Catalysed by (E)-4-hydroxy-3-methylbut-2-enyl-diphosphate synthase: ispG.
7) 1-Hydroxy-2-methyl-2-butenyl 4-diphosphate <=> Isopentenyl diphosphate. Reaction R05884.
8) Isopentenyl diphosphate <=> Dimethylallyl diphosphate (R01123, EC 5.3.3.2). Catalysed by isopentenyl-diphosphate Delta-isomerase: fni (L8T27_010230), fni (L8T27_024390).

[Shikimate pathway, phosphoenolpyruvate + erythrose-4P => chorismate (module M00022, complete in this genome)]
1) Phosphoenolpyruvate + D-Erythrose 4-phosphate <=> 2-Dehydro-3-deoxy-D-arabino-heptonate 7-phosphate. Reaction R01826.
2) 2-Dehydro-3-deoxy-D-arabino-heptonate 7-phosphate <=> 3-Dehydroquinate. 2-Dehydro-3-deoxy-D-arabino-heptonate 7-phosphate <=> 3-Dehydroquinate + Orthophosphate (R03083, EC 4.2.3.4). Catalysed by 3-dehydroquinate synthase: aroB (L8T27_012470).
3) 3-Dehydroquinate <=> 3-Dehydroshikimate. 3-Dehydroquinate <=> 3-Dehydroshikimate + H2O (R03084, EC 4.2.1.10). Catalysed by 3-dehydroquinate dehydratase I: aroD (L8T27_016105); 3-dehydroquinate dehydratase II: aroQ (L8T27_021895).
4) 3-Dehydroshikimate <=> Shikimate. Shikimate + NADP+ <=> 3-Dehydroshikimate + NADPH + H+ (R02413, EC 1.1.1.25). Catalysed by shikimate dehydrogenase: aroE (L8T27_013715).
5) Shikimate <=> Shikimate 3-phosphate. Reaction R02412.
6) Shikimate 3-phosphate <=> 5-O-(1-Carboxyvinyl)-3-phosphoshikimate. Phosphoenolpyruvate + Shikimate 3-phosphate <=> Orthophosphate + 5-O-(1-Carboxyvinyl)-3-phosphoshikimate (R03460, EC 2.5.1.19). Catalysed by 3-phosphoshikimate 1-carboxyvinyltransferase: aroA (L8T27_012450).
7) 5-O-(1-Carboxyvinyl)-3-phosphoshikimate <=> Chorismate. 5-O-(1-Carboxyvinyl)-3-phosphoshikimate <=> Chorismate + Orthophosphate (R01714, EC 4.2.3.5). Catalysed by chorismate synthase: aroC (L8T27_012475).

[Tryptophan biosynthesis, chorismate => tryptophan (module M00023, complete in this genome)]
1) Chorismate <=> Anthranilate. Chorismate + Ammonia <=> Anthranilate + Pyruvate + H2O (R00985, EC 4.1.3.27). Catalysed by anthranilate synthase component I: trpE (L8T27_010880); anthranilate synthase component II: L8T27_010875. Alternatively: Chorismate + L-Glutamine <=> Anthranilate + Pyruvate + L-Glutamate (R00986, EC 4.1.3.27). Catalysed by anthranilate synthase component I: trpE; anthranilate synthase component II: L8T27_010875.
2) Anthranilate <=> N-(5-Phospho-D-ribosyl)anthranilate. Reaction R01073.
3) N-(5-Phospho-D-ribosyl)anthranilate <=> 1-(2-Carboxyphenylamino)-1-deoxy-D-ribulose 5-phosphate. Reaction R03509.
4) 1-(2-Carboxyphenylamino)-1-deoxy-D-ribulose 5-phosphate <=> Indoleglycerol phosphate. 1-(2-Carboxyphenylamino)-1-deoxy-D-ribulose 5-phosphate <=> Indoleglycerol phosphate + CO2 + H2O (R03508, EC 4.1.1.48). Catalysed by indole-3-glycerol phosphate synthase: trpC (L8T27_010865).
5) Indoleglycerol phosphate <=> L-Tryptophan. L-Serine + Indoleglycerol phosphate <=> L-Tryptophan + D-Glyceraldehyde 3-phosphate + H2O (R02722, EC 4.2.1.20). Catalysed by tryptophan synthase alpha chain: trpA (L8T27_010850).

[Pantothenate biosynthesis, valine/L-aspartate => pantothenate (module M00119, complete in this genome)]
1) L-Valine <=> 3-Methyl-2-oxobutanoic acid. Reaction R01214.
2) 3-Methyl-2-oxobutanoic acid <=> 2-Dehydropantoate. 5,10-Methylenetetrahydrofolate + 3-Methyl-2-oxobutanoic acid + H2O <=> Tetrahydrofolate + 2-Dehydropantoate (R01226, EC 2.1.2.11). Catalysed by 3-methyl-2-oxobutanoate hydroxymethyltransferase: panB (L8T27_012370).
3) 2-Dehydropantoate <=> (R)-Pantoate. Reaction R02472.
4) New starting compound: L-Aspartate <=> beta-Alanine. L-Aspartate <=> beta-Alanine + CO2 (R00489, EC 4.1.1.11). Catalysed by aspartate 1-decarboxylase: panD (L8T27_012360).
5) (R)-Pantoate + beta-Alanine <=> Pantothenate. ATP + (R)-Pantoate + beta-Alanine <=> AMP + Diphosphate + Pantothenate (R02473, EC 6.3.2.1). Catalysed by pantoate--beta-alanine ligase: panC (L8T27_012365).

[Leucine biosynthesis, 2-oxoisovalerate => 2-oxoisocaproate (module M00432, complete in this genome)]
1) 3-Methyl-2-oxobutanoic acid + Acetyl-CoA <=> alpha-Isopropylmalate. Reaction R01213.
2) alpha-Isopropylmalate <=> (2R,3S)-3-Isopropylmalate. alpha-Isopropylmalate <=> 2-Isopropylmaleate + H2O (R03968, EC 4.2.1.33). Catalysed by 3-isopropylmalate/(R)-2-methylmalate dehydratase large subunit: leuC (L8T27_014380); 3-isopropylmalate/(R)-2-methylmalate dehydratase small subunit: leuD (L8T27_014375). Then: (2R,3S)-3-Isopropylmalate <=> 2-Isopropylmaleate + H2O (R04001, EC 4.2.1.33). Catalysed by 3-isopropylmalate/(R)-2-methylmalate dehydratase large subunit: leuC; 3-isopropylmalate/(R)-2-methylmalate dehydratase small subunit: leuD.
3) (2R,3S)-3-Isopropylmalate => 4-Methyl-2-oxopentanoate. (2R,3S)-3-Isopropylmalate + NAD+ <=> (2S)-2-Isopropyl-3-oxosuccinate + NADH + H+ (R04426, EC 1.1.1.85). Catalysed by 3-isopropylmalate dehydrogenase: leuB (L8T27_014385). Then: 4-Methyl-2-oxopentanoate + CO2 <=> (2S)-2-Isopropyl-3-oxosuccinate (R01652). Non-enzymatic.

[Cysteine biosynthesis, serine => cysteine (module M00021, complete in this genome)]
1) L-Serine <=> O-Acetyl-L-serine. L-Serine + Acetyl-CoA <=> O-Acetyl-L-serine + CoA (R00586, EC 2.3.1.30). Catalysed by serine O-acetyltransferase: cysE (L8T27_000595).
2) O-Acetyl-L-serine + Hydrogen sulfide <=> L-Cysteine. O-Acetyl-L-serine + Hydrogen sulfide <=> L-Cysteine + Acetate (R00897, EC 2.5.1.47). Catalysed by cysteine synthase: cysK (L8T27_000425), cysK (L8T27_015075).

[Heme biosynthesis, plants and bacteria, glutamate => heme (module M00121, partly present)]
1) L-Glutamate <=> L-Glutamyl-tRNA(Glu). Reaction R05578.
2) L-Glutamyl-tRNA(Glu) <=> (S)-4-Amino-5-oxopentanoate. L-Glutamyl-tRNA(Glu) + NADPH + H+ <=> (S)-4-Amino-5-oxopentanoate + tRNA(Glu) + NADP+ (R04109, EC 1.2.1.70). Catalysed by glutamyl-tRNA reductase: hemA (L8T27_014330).
3) (S)-4-Amino-5-oxopentanoate <=> 5-Aminolevulinate. Reaction R02272.
4) 5-Aminolevulinate <=> Porphobilinogen. 2 5-Aminolevulinate <=> Porphobilinogen + 2 H2O (R00036, EC 4.2.1.24). Catalysed by porphobilinogen synthase: hemB (L8T27_014310).
5) Porphobilinogen <=> Hydroxymethylbilane. 4 Porphobilinogen + H2O <=> Hydroxymethylbilane + 4 Ammonia (R00084, EC 2.5.1.61). Catalysed by hydroxymethylbilane synthase: hemC (L8T27_014320).
6) Hydroxymethylbilane <=> Uroporphyrinogen III. Hydroxymethylbilane <=> Uroporphyrinogen III + H2O (R03165, EC 4.2.1.75). Catalysed by uroporphyrinogen III methyltransferase / synthase: cobA (L8T27_002830).
7) Uroporphyrinogen III <=> Coproporphyrinogen III. Uroporphyrinogen III <=> Coproporphyrinogen III + 4 CO2 (R03197, EC 4.1.1.37). Catalysed by uroporphyrinogen decarboxylase: hemE (L8T27_004170).
8) Coproporphyrinogen III <=> Protoporphyrinogen IX. Reaction R03220 or R06895.
9) Protoporphyrinogen IX => Protoporphyrin. Reaction R03222 or R09489 or R12605.
10) Protoporphyrin <=> Heme. Protoporphyrin + Fe2+ <=> Heme + 2 H+ (R00310, EC 4.98.1.1). Catalysed by protoporphyrin/coproporphyrin ferrochelatase: hemH (L8T27_004175).

[Lysine biosynthesis, DAP aminotransferase pathway, aspartate => lysine (module M00527, partly present)]
1) L-Aspartate <=> 4-Phospho-L-aspartate. Reaction R00480.
2) 4-Phospho-L-aspartate <=> L-Aspartate 4-semialdehyde. L-Aspartate 4-semialdehyde + Orthophosphate + NADP+ <=> 4-Phospho-L-aspartate + NADPH + H+ (R02291, EC 1.2.1.11). Catalysed by aspartate-semialdehyde dehydrogenase: asd (L8T27_007385).
3) L-Aspartate 4-semialdehyde <=> (2S,4S)-4-Hydroxy-2,3,4,5-tetrahydrodipicolinate. Reaction R10147.
4) (2S,4S)-4-Hydroxy-2,3,4,5-tetrahydrodipicolinate <=> 2,3,4,5-Tetrahydrodipicolinate. 2,3,4,5-Tetrahydrodipicolinate + NAD+ + H2O <=> (2S,4S)-4-Hydroxy-2,3,4,5-tetrahydrodipicolinate + NADH + H+ (R04198, EC 1.17.1.8). Catalysed by 4-hydroxy-tetrahydrodipicolinate reductase: dapB (L8T27_012400). Alternatively: 2,3,4,5-Tetrahydrodipicolinate + NADP+ + H2O <=> (2S,4S)-4-Hydroxy-2,3,4,5-tetrahydrodipicolinate + NADPH + H+ (R04199, EC 1.17.1.8). Catalysed by 4-hydroxy-tetrahydrodipicolinate reductase: dapB.
5) 2,3,4,5-Tetrahydrodipicolinate <=> LL-2,6-Diaminoheptanedioate. Reaction R07613.
6) LL-2,6-Diaminoheptanedioate <=> meso-2,6-Diaminoheptanedioate (R02735, EC 5.1.1.7). Catalysed by diaminopimelate epimerase: dapF (L8T27_011720).
7) meso-2,6-Diaminoheptanedioate <=> L-Lysine. meso-2,6-Diaminoheptanedioate <=> L-Lysine + CO2 (R00451, EC 4.1.1.20). Catalysed by diaminopimelate decarboxylase: lysA (L8T27_012745).

[Glyoxylate cycle (module M00012, partly present)]
1) Acetyl-CoA + Oxaloacetate <=> Citrate. Citrate + CoA <=> Acetyl-CoA + H2O + Oxaloacetate (R00351, EC 2.3.3.5). Catalysed by 2-methylcitrate synthase: citZ (L8T27_014720).
2) Citrate <=> cis-Aconitate. Citrate <=> cis-Aconitate + H2O (R01325, EC 4.2.1.3). Catalysed by aconitate hydratase A / 2-methylisocitrate dehydratase: acnA (L8T27_009000).
3) cis-Aconitate <=> Isocitrate. Isocitrate <=> cis-Aconitate + H2O (R01900, EC 4.2.1.3). Catalysed by aconitate hydratase A / 2-methylisocitrate dehydratase: acnA.
4) Isocitrate <=> Glyoxylate. Reaction R00479.
5) Acetyl-CoA + Glyoxylate => (S)-Malate. Reaction R00472 or R00473 then R10612.
6) (S)-Malate <=> Oxaloacetate. (S)-Malate + NAD+ <=> Oxaloacetate + NADH + H+ (R00342, EC 1.1.1.37). Catalysed by malate dehydrogenase: mdh (L8T27_014710).

[Phenylalanine biosynthesis, chorismate => phenylpyruvate => phenylalanine (module M00024, partly present)]
1) Chorismate <=> Prephenate (R01715, EC 5.4.99.5). Catalysed by chorismate mutase: aroH (L8T27_012465).
2) Prephenate <=> Phenylpyruvate. Prephenate <=> Phenylpyruvate + H2O + CO2 (R01373, EC 4.2.1.51). Catalysed by prephenate dehydratase: pheA (L8T27_014090).
3) Phenylpyruvate <=> L-Phenylalanine. L-Phenylalanine + 2-Oxoglutarate <=> Phenylpyruvate + L-Glutamate (R00694, EC 2.6.1.1, 2.6.1.9). Catalysed by aspartate aminotransferase: L8T27_012345; histidinol-phosphate aminotransferase: hisC.

[Further reactions]
* 15-cis-Phytoene <=> all-trans-Phytofluene. 15-cis-Phytoene + Acceptor <=> all-trans-Phytofluene + Reduced acceptor (R09692, EC 1.3.99.28, 1.3.99.29, 1.3.99.31). Catalysed by phytoene desaturase: crtI (L8T27_024380).
* all-trans-Phytofluene <=> all-trans-zeta-Carotene. all-trans-Phytofluene + Acceptor <=> all-trans-zeta-Carotene + Reduced acceptor (R04787, EC 1.3.99.28, 1.3.99.29, 1.3.99.31). Catalysed by phytoene desaturase: crtI.
* all-trans-zeta-Carotene <=> all-trans-Neurosporene. all-trans-zeta-Carotene + Reduced acceptor + Oxygen <=> all-trans-Neurosporene + 2 H2O + Acceptor (R04798, EC 1.3.99.26, 1.3.99.28, 1.3.99.31). Catalysed by phytoene desaturase: crtI.
* all-trans-Neurosporene <=> Lycopene. all-trans-Neurosporene + Reduced acceptor + Oxygen <=> Lycopene + Acceptor + 2 H2O (R04800, EC 1.3.99.26, 1.3.99.31). Catalysed by phytoene desaturase: crtI.
* Isochorismate <=> 2-Succinyl-5-enolpyruvyl-6-hydroxy-3-cyclohexene-1-carboxylate. Isochorismate + 2-Oxoglutarate <=> 2-Succinyl-5-enolpyruvyl-6-hydroxy-3-cyclohexene-1-carboxylate + CO2 (R08165, EC 2.2.1.9). Catalysed by 2-succinyl-5-enolpyruvyl-6-hydroxy-3-cyclohexene-1-carboxylate synthase: menD (L8T27_015270).
* 2-Succinyl-5-enolpyruvyl-6-hydroxy-3-cyclohexene-1-carboxylate <=> (1R,6R)-6-Hydroxy-2-succinylcyclohexa-2,4-diene-1-carboxylate. 2-Succinyl-5-enolpyruvyl-6-hydroxy-3-cyclohexene-1-carboxylate <=> (1R,6R)-6-Hydroxy-2-succinylcyclohexa-2,4-diene-1-carboxylate + Pyruvate (R08166, EC 4.2.99.20). Catalysed by 2-succinyl-6-hydroxy-2,4-cyclohexadiene-1-carboxylate synthase: menH (L8T27_015265).
* (1R,6R)-6-Hydroxy-2-succinylcyclohexa-2,4-diene-1-carboxylate <=> 2-Succinylbenzoate. 2-Succinylbenzoate + H2O <=> (1R,6R)-6-Hydroxy-2-succinylcyclohexa-2,4-diene-1-carboxylate (R04031, EC 4.2.1.113). Catalysed by o-succinylbenzoate synthase: menC (L8T27_013925), menC (L8T27_020900).
* 2-Succinylbenzoyl-CoA <=> 1,4-Dihydroxy-2-naphthoyl-CoA. 2-Succinylbenzoyl-CoA <=> 1,4-Dihydroxy-2-naphthoyl-CoA + H2O (R07263, EC 4.1.3.36). Catalysed by naphthoate synthase: menB (L8T27_015260).
* Hydrogen peroxide <=> Oxygen. 2 Hydrogen peroxide <=> Oxygen + 2 H2O (R00009, EC 1.11.1.6). Catalysed by catalase: katA (L8T27_016115).
* Glycine <=> Ammonia. Glycine + Tetrahydrofolate + NAD+ <=> 5,10-Methylenetetrahydrofolate + Ammonia + CO2 + NADH + H+ (R01221, EC 1.4.1.27). Catalysed by glycine cleavage system P protein (glycine dehydrogenase) subunit 1: gcvPA (L8T27_013205); dihydrolipoyl dehydrogenase: lpdA (L8T27_006430), lpdA (L8T27_010395), lpdA (L8T27_012975); glycine cleavage system T protein (aminomethyltransferase): gcvT (L8T27_013210); glycine cleavage system H protein: gcvH (L8T27_015895).
* 2,5-Diamino-6-(5-phospho-D-ribosylamino)pyrimidin-4(3H)-one <=> 5-Amino-6-(5'-phosphoribosylamino)uracil. 2,5-Diamino-6-(5-phospho-D-ribosylamino)pyrimidin-4(3H)-one + H2O <=> 5-Amino-6-(5'-phosphoribosylamino)uracil + Ammonia (R03459, EC 3.5.4.26). Catalysed by diaminohydroxyphosphoribosylaminopyrimidine deaminase / 5-amino-6-(5-phosphoribosylamino)uracil reductase: ribD (L8T27_015590).
* 5-Amino-6-(5'-phosphoribosylamino)uracil <=> 5-Amino-6-(5'-phospho-D-ribitylamino)uracil. 5-Amino-6-(5'-phospho-D-ribitylamino)uracil + NADP+ <=> 5-Amino-6-(5'-phosphoribosylamino)uracil + NADPH + H+ (R03458, EC 1.1.1.193). Catalysed by diaminohydroxyphosphoribosylaminopyrimidine deaminase / 5-amino-6-(5-phosphoribosylamino)uracil reductase: ribD.
* 5-Amino-6-(5'-phospho-D-ribitylamino)uracil <=> 5-Amino-6-(1-D-ribitylamino)uracil. 5-Amino-6-(5'-phospho-D-ribitylamino)uracil + H2O <=> 5-Amino-6-(1-D-ribitylamino)uracil + Orthophosphate (R07280, EC 3.1.3.104). Catalysed by 5-amino-6-(5-phospho-D-ribitylamino)uracil phosphatase: L8T27_004440.
* 5-Amino-6-(1-D-ribitylamino)uracil + L-3,4-Dihydroxybutan-2-one 4-phosphate <=> 6,7-Dimethyl-8-(D-ribityl)lumazine. 5-Amino-6-(1-D-ribitylamino)uracil + L-3,4-Dihydroxybutan-2-one 4-phosphate <=> 6,7-Dimethyl-8-(D-ribityl)lumazine + 2 H2O + Orthophosphate (R04457, EC 2.5.1.78). Catalysed by 6,7-dimethyl-8-ribityllumazine synthase: ribE (L8T27_011740).
* 6,7-Dimethyl-8-(D-ribityl)lumazine <=> Riboflavin. 2 6,7-Dimethyl-8-(D-ribityl)lumazine <=> Riboflavin + 5-Amino-6-(1-D-ribitylamino)uracil (R00066, EC 2.5.1.9). Catalysed by riboflavin synthase: ribE (L8T27_011750).
* D-Fructose 6-phosphate <=> D-Mannose 6-phosphate. D-Mannose 6-phosphate <=> D-Fructose 6-phosphate (R00772, EC 5.3.1.8). Catalysed by mannose-6-phosphate isomerase: manA (L8T27_010325).
* Uroporphyrinogen III <=> Precorrin 2. 2 S-Adenosyl-L-methionine + Uroporphyrinogen III <=> 2 S-Adenosyl-L-homocysteine + Precorrin 2 (R03194, EC 2.1.1.107). Catalysed by uroporphyrin-III C-methyltransferase: cobA (L8T27_001110), cobA (L8T27_022095); uroporphyrinogen III methyltransferase / synthase: cobA.
* Indoleglycerol phosphate <=> Indole. Indoleglycerol phosphate <=> Indole + D-Glyceraldehyde 3-phosphate (R02340, EC 4.2.1.20). Catalysed by tryptophan synthase alpha chain: trpA.
* L-Methionine <=> S-Adenosyl-L-methionine. Orthophosphate + Diphosphate + S-Adenosyl-L-methionine <=> ATP + L-Methionine + H2O (R00177, EC 2.5.1.6). Catalysed by S-adenosylmethionine synthetase: metK (L8T27_015190).
* ADP-glucose <=> Amylose. ADP-glucose + Amylose <=> ADP + Amylose (R02421, EC 2.4.1.21). Catalysed by starch synthase: glgA (L8T27_015290).
* Amylose <=> Starch (R02110, EC 2.4.1.18). Catalysed by 1,4-alpha-glucan branching enzyme: glgB (L8T27_015305).
* Carbamoyl phosphate <=> L-Citrulline. Carbamoyl phosphate + L-Ornithine <=> Orthophosphate + L-Citrulline (R01398, EC 2.1.3.3). Catalysed by ornithine carbamoyltransferase: argF (L8T27_004495).
* N-(L-Arginino)succinate <=> L-Arginine. N-(L-Arginino)succinate <=> Fumarate + L-Arginine (R01086, EC 4.3.2.1). Catalysed by argininosuccinate lyase: argH (L8T27_014815).
* L-Homoserine <=> O-Phospho-L-homoserine. ATP + L-Homoserine <=> ADP + O-Phospho-L-homoserine (R01771, EC 2.7.1.39). Catalysed by homoserine kinase: thrB (L8T27_015755).
* dTDP-glucose <=> dTDP-4-oxo-6-deoxy-D-glucose. dTDP-glucose <=> dTDP-4-oxo-6-deoxy-D-glucose + H2O (R06513, EC 4.2.1.46). Catalysed by dTDP-glucose 4,6-dehydratase: rfbB (L8T27_018880).
* L-Arogenate <=> L-Phenylalanine. L-Arogenate <=> L-Phenylalanine + H2O + CO2 (R00691, EC 4.2.1.51). Catalysed by prephenate dehydratase: pheA.
